Fatty acid elongation in Megamonas hypermegale ART12/1
Subsystem of 657316.3 (emmamglass/PATHGENN), a genome-scale metabolic model of Megamonas hypermegale ART12/1. It holds 9 reactions and 3 genes.
The model file names no subsystems; reactions are grouped by the subsystem or pathway that their identifiers have in BiGG, VMH, KEGG or MetaCyc, so a group may be only a fragment of its pathway.
Gene identifiers with a prefix, such as non:NOS3756_20210, appear to be sequence matches in KEGG and can belong to other species.

1. Palmitoyl-Coa Deacylase, EC 3.1.2.2, 3.1.2.22
   H2O + Palmitoyl-CoA -> CoA + H+ + Palmitate  (cytosol)
   Genes: non:NOS3756_20210

2. Enoyl-Coa Hydratase (C8:0), EC 4.2.1.17, 4.2.1.74
   (S)-Hydroxyoctanoyl-CoA <-> (2E)-Octenoyl-CoA + H2O  (cytosol)
   Genes: dex:HWD60_13890

3. Enoyl-Coa Hydratase (C6:0), EC 4.2.1.-, 4.2.1.17, 4.2.1.74
   (S)-Hydroxyhexanoyl-CoA <-> H2O + (2E)-Hexenoyl-CoA  (cytosol)
   Genes: dex:HWD60_13890

4. Enoyl-Coa Hydratase (C14:0), EC 4.2.1.17, 4.2.1.74
   (S)-3-Hydroxytetradecanoyl-CoA <-> (2E)-Tetradecenoyl-CoA + H2O  (cytosol)
   Genes: dex:HWD60_13890

5. Enoyl-Coa Hydratase (C12:0), EC 4.2.1.17, 4.2.1.74
   (S)-3-Hydroxydodecanoyl-CoA <-> (2E)-Dodecenoyl-CoA + H2O  (cytosol)
   Genes: dex:HWD60_13890

6. Enoyl-Coa Hydratase (C10:0), EC 4.2.1.17, 4.2.1.74
   (S)-Hydroxydecanoyl-CoA <-> (2E)-Decenoyl-CoA + H2O  (cytosol)
   Genes: dex:HWD60_13890

7. (3S)-3-Hydroxyacyl-CoA hydro-lyase, EC 4.2.1.-, 4.2.1.134, 4.2.1.17
   (S)-3-Hydroxyacyl-CoA <-> trans-2-Enoyl-CoA + H2O  (cytosol)
   Genes: dex:HWD60_13890

8. Enoyl-Coa Hydratase (C16:0), EC 4.2.1.17, 4.2.1.74
   (S)-3-Hydroxyhexadecanoyl-CoA <-> (2E)-Hexadecenoyl-CoA + H2O  (cytosol)
   Genes: dex:HWD60_13890

9. Acetyl-Coa C-Acyltransferase, Putative / 3-Ketoacyl-Coa Thiolase, Putative, EC 2.3.1.16, 2.3.1.9
   Acetyl-CoA + Butyryl-CoA <-> 3-Oxohexanoyl-CoA + CoA  (cytosol)
   Genes: cdf:CD630_29700